168471.0 (lanl/friendlyNets): Sulfur metabolism
Organism: Laribacter hongkongensis
3 reactions and 5 genes.
The model file names no subsystems; reactions are grouped by the subsystem or pathway that their identifiers have in BiGG, VMH, KEGG or MetaCyc, so a group may be only a fragment of its pathway.

1. thiosulfate:cyanide sulfurtranserase (rxn01416_c0), EC 2.8.1.1
   HCN + H2S2O3 <=> Thiocyanate + H+ + Sulfite  (cytosol)
   Genes: WP_088859799.1

2. hydrogen-sulfide:NADP+ oxidoreductase (rxn00623_c0), EC 1.8.1.2, 1.8.2.2
   3 H2O + 3 NADP + H2S <=> 3 NADPH + 3 H+ + Sulfite  (cytosol)
   Genes: WP_088861880.1

3. adenosine 3',5'-bisphosphate,sulfite:oxidized-thioredoxin oxidoreductase (3'-phosphoadenosine-5'-phosphosulfate -forming) (rxn05239_c0), EC 1.8.4.8
   3-phosphoadenylylsulfate + trdrd => Adenosine 3-5-bisphosphate + H+ + Sulfite + trdox  (cytosol)
   Genes: WP_012696094.1 or WP_012697161.1 or WP_012696076.1

Genes: WP_088859799.1, WP_012696094.1, WP_012697161.1, WP_012696076.1, WP_088861880.1